Escherichia_coli_K12_SEED_model (Dordt-Statistics-Research/Bacterial-Code): Anaplerotic Reactions
Organism: Escherichia coli K-12
8 reactions and 10 genes.
The model file names no subsystems; reactions are grouped by the subsystem or pathway that their identifiers have in BiGG, VMH, KEGG or MetaCyc, so a group may be only a fragment of its pathway.

reaction | equation | compartment | EC | gene rule | PMID
ICL_c0: Isocitrate glyoxylate lyase | Isocitrate -> Succinate + Glyoxalate | cytosol_0 | 4.1.3.1 | fig|83333.1.peg.3924 | -
MALS_c0: L Malate glyoxylate lyase CoA acetylating | Acetyl-CoA + H2O + Glyoxalate -> CoA + L-Malate + H+ | cytosol_0 | 2.3.3.9 | fig|83333.1.peg.3923 or fig|83333.1.peg.2926 | -
ME1_c0: S Malate NADP oxidoreductaseoxaloacetate decarboxylating | NAD + L-Malate -> Pyruvate + NADH + CO2 | cytosol_0 | 4.1.1.3 | fig|83333.1.peg.1466 | -
ME2_c0: S Malate NADP oxidoreductaseoxaloacetate decarboxylating | NADP + L-Malate -> Pyruvate + NADPH + CO2 | cytosol_0 | 4.1.1.3 | fig|83333.1.peg.2431 | -
PPA_c0: Pyrophosphate phosphohydrolase | H2O + PPi -> H+ + 2 Phosphate | cytosol_0 | 3.6.1.1 | fig|83333.1.peg.2700 or fig|83333.1.peg.4136 or fig|83333.1.peg.2471 | -
PPA2_c0: Triphosphate phosphohydrolase | H2O + Triphosphate -> PPi + H+ + Phosphate | cytosol_0 | 3.6.1.1 | fig|83333.1.peg.2471 or fig|83333.1.peg.2700 | -
PPC_c0: Orthophosphate oxaloacetate carboxyl lyase phosphorylating | Phosphoenolpyruvate + H2O + CO2 -> Oxaloacetate + H+ + Phosphate | cytosol_0 | 4.1.1.31 | fig|83333.1.peg.3876 | -
PPCK_c0: ATP oxaloacetate carboxy lyase transphosphorylating | ATP + Oxaloacetate -> Phosphoenolpyruvate + ADP + CO2 | cytosol_0 | 4.1.1.49 | fig|83333.1.peg.3338 | -

Genes: fig|83333.1.peg.3924, fig|83333.1.peg.3923, fig|83333.1.peg.2926, fig|83333.1.peg.1466, fig|83333.1.peg.2431, fig|83333.1.peg.2700, fig|83333.1.peg.4136, fig|83333.1.peg.2471, fig|83333.1.peg.3876, fig|83333.1.peg.3338